One subsystem of . (ModelSEED/MicrobiomeNotebooks), a genome-scale metabolic model of Clostridium sp. ATCC 29733: 14 reactions and 7 genes.
The model file names no subsystems; reactions are grouped by the subsystem or pathway that their identifiers have in BiGG, VMH, KEGG or MetaCyc, so a group may be only a fragment of its pathway.

1. ATP:cob(I)yrinic acid-a,c-diamide Cobeta-adenosyltransferase, EC 2.5.1.17
   ATP + H+ + Cob(I)yrinate diamide => Triphosphate + Adenosyl cobyrinate diamide  (cytosol)
   Genes: LBOGMJ_08560

2. ATP:cob(I)alamin Co-beta-adenosyltransferase, EC 2.5.1.17
   ATP + Cbl <=> Calomide + Triphosphate  (cytosol)
   Genes: LBOGMJ_08560

3. 5-aminolevulinate hydro-lyase (adding 5-aminolevulinate and cyclizing; porphobilinogen-forming), EC 4.2.1.24
   2 5-Aminolevulinate => 2 H2O + H+ + Porphobilinogen  (cytosol)
   Genes: LBOGMJ_01100

4. porphobilinogen:(4-[2-carboxyethyl]-3-[carboxymethyl]pyrrol-2-yl)methyltransferase (hydrolysing), EC 2.5.1.61, 4.3.1.8
   H2O + 4 Porphobilinogen => 4 NH3 + Hydroxymethylbilane  (cytosol)
   Genes: LBOGMJ_08090

5. Hydroxymethylbilane hydro-lyase(cyclizing), EC 4.2.1.75
   Hydroxymethylbilane <=> H2O + UroporphyrinogenIII  (cytosol)
   Genes: LBOGMJ_08100

6. (S)-4-Amino-5-oxopentanoate 4,5-aminomutase, EC 5.4.3.8
   5-Aminolevulinate <=> L-Glutamate1-semialdehyde  (cytosol)
   Genes: LBOGMJ_01095

7. sirohydrochlorin cobalt-lyase, EC 4.99.1.3
   Co2+ + Sirohydrochlorin <=> 2 H+ + Cobalt-precorrin 2  (cytosol)
   Genes: LBOGMJ_11665

8. ATP:cobinamide Cobeta-adenosyltransferase, EC 2.5.1.17
   ATP + H+ + Cobinamide => Triphosphate + Adenosyl cobinamide  (cytosol)
   Genes: LBOGMJ_08560

9. Adenosyl cobinamide kinase, EC 2.7.1.156
   ATP + Adenosyl cobinamide => Adenosyl cobinamide phosphate + ADP + H+  (cytosol)

10. Adenosyl cobinamide phosphate guanyltransferase, EC 2.7.7.62
   GTP + Adenosyl cobinamide phosphate => Adenosylcobinamide-GDP + PPi + H+  (cytosol)

11. Adenosylcobalamin 5'-phosphate synthase, EC 2.7.8.26
   alpha-Ribazole + Adenosylcobinamide-GDP => H+ + GMP + Calomide  (cytosol)

12. Fe(II):oxygen oxidoreductase, EC 1.16.3.1
   O2 + 4 H+ + 4 Fe2+ => 2 H2O + 4 fe3  (cytosol)
   Genes: LBOGMJ_02050

13. Nicotinate-nucleotide:dimethylbenzimidazole phospho-D-ribosyltransferase, EC 2.4.2.21
   Nicotinate ribonucleotide + Dimethylbenzimidazole => H+ + Niacin + alpha-Ribazole 5'-phosphate  (cytosol)

14. alpha-ribazole 5-phosphate phosphatase, EC 3.1.3.73
   alpha-Ribazole 5'-phosphate + H2O => alpha-Ribazole + Phosphate  (cytosol)

Subsystem: Porphyrin and chlorophyll metabolism